A KEGG organism pathway
Organism: Pseudoalteromonas sp. MM1 (Prokaryotes > Bacteria > other Gammaproteobacteria > Pseudoalteromonas)
Projected from a reference pathway through KEGG orthologs, so not all of it need apply to this organism.

[Reaction sequence 1]
1. D-Fructose 6-phosphate => D-Glucosamine 6-phosphate. L-Glutamine + D-Fructose 6-phosphate <=> L-Glutamate + D-Glucosamine 6-phosphate (R00768, EC 2.6.1.16). Catalysed by glutamine---fructose-6-phosphate transaminase (isomerizing): glmS (PspMM1_32180).
2. D-Glucosamine 6-phosphate <=> alpha-D-Glucosamine 1-phosphate. alpha-D-Glucosamine 1-phosphate <=> D-Glucosamine 6-phosphate (R02060, EC 5.4.2.10). Catalysed by phosphoglucosamine mutase: glmM (PspMM1_09890).
3. alpha-D-Glucosamine 1-phosphate => N-Acetyl-alpha-D-glucosamine 1-phosphate. Acetyl-CoA + alpha-D-Glucosamine 1-phosphate <=> CoA + N-Acetyl-alpha-D-glucosamine 1-phosphate (R05332, EC 2.3.1.157). Catalysed by bifunctional UDP-N-acetylglucosamine pyrophosphorylase / glucosamine-1-phosphate N-acetyltransferase: glmU (PspMM1_32220).
4. N-Acetyl-alpha-D-glucosamine 1-phosphate => UDP-N-acetyl-alpha-D-glucosamine. UTP + N-Acetyl-alpha-D-glucosamine 1-phosphate <=> Diphosphate + UDP-N-acetyl-alpha-D-glucosamine (R00416, EC 2.7.7.23). Catalysed by bifunctional UDP-N-acetylglucosamine pyrophosphorylase / glucosamine-1-phosphate N-acetyltransferase: glmU.
5. UDP-N-acetyl-alpha-D-glucosamine => UDP-N-acetyl-3-(1-carboxyvinyl)-D-glucosamine. Phosphoenolpyruvate + UDP-N-acetyl-alpha-D-glucosamine <=> UDP-N-acetyl-3-(1-carboxyvinyl)-D-glucosamine + Orthophosphate (R00660, EC 2.5.1.7). Catalysed by UDP-N-acetylglucosamine 1-carboxyvinyltransferase: murA (PspMM1_27360).
6. UDP-N-acetyl-3-(1-carboxyvinyl)-D-glucosamine => UDP-N-acetylmuramate. UDP-N-acetylmuramate + NAD+ <=> UDP-N-acetyl-3-(1-carboxyvinyl)-D-glucosamine + NADH + H+ (R03191, EC 1.3.1.98). Catalysed by UDP-N-acetylmuramate dehydrogenase: murB (PspMM1_31070). Alternatively: UDP-N-acetylmuramate + NADP+ <=> UDP-N-acetyl-3-(1-carboxyvinyl)-D-glucosamine + NADPH + H+ (R03192, EC 1.3.1.98). Catalysed by UDP-N-acetylmuramate dehydrogenase: murB.

[Reaction sequence 2]
1. 1,6-Anhydro-N-acetyl-beta-muramate => N-Acetylmuramic acid 6-phosphate. ATP + 1,6-Anhydro-N-acetyl-beta-muramate + H2O <=> ADP + N-Acetylmuramic acid 6-phosphate (R12755, EC 2.7.1.170). Catalysed by anhydro-N-acetylmuramic acid kinase: anmK (PspMM1_32700).
2. N-Acetylmuramic acid 6-phosphate => N-Acetylmuramate. N-Acetylmuramic acid 6-phosphate + H2O <=> N-Acetylmuramate + Orthophosphate (R11785, EC 3.1.3.105). Catalysed by N-acetyl-D-muramate 6-phosphate phosphatase: gph-1 (PspMM1_15110).
3. N-Acetylmuramate => N-Acetylmuramic acid alpha-1-phosphate. N-Acetylmuramate + ATP <=> N-Acetylmuramic acid alpha-1-phosphate + ADP (R11024, EC 2.7.1.221). Catalysed by N-acetylmuramate 1-kinase: PspMM1_05260.
4. N-Acetylmuramic acid alpha-1-phosphate => UDP-N-acetylmuramate. N-Acetylmuramic acid alpha-1-phosphate + UTP <=> UDP-N-acetylmuramate + Diphosphate (R11025, EC 2.7.7.99). Catalysed by N-acetyl-alpha-D-muramate 1-phosphate uridylyltransferase: PspMM1_05270.

[Reaction sequence 3]
1. alpha-D-Glucose => alpha-D-Glucose 6-phosphate. ATP + alpha-D-Glucose <=> ADP + alpha-D-Glucose 6-phosphate (R01786, EC 2.7.1.2). Catalysed by glucokinase: PspMM1_14440.
2. alpha-D-Glucose 6-phosphate <=> D-Glucose 1-phosphate. D-Glucose 1-phosphate <=> alpha-D-Glucose 6-phosphate (R00959, EC 5.4.2.2). Catalysed by phosphoglucomutase: pgm (PspMM1_16890).
3. D-Glucose 1-phosphate <=> UDP-glucose. UTP + D-Glucose 1-phosphate <=> Diphosphate + UDP-glucose (R00289, EC 2.7.7.9). Catalysed by UTP--glucose-1-phosphate uridylyltransferase: galU_1 (PspMM1_04790), galU_2 (PspMM1_13520), galU_3 (PspMM1_23920).

[Reaction sequence 4]
1. alpha-D-Galactose => alpha-D-Galactose 1-phosphate. ATP + alpha-D-Galactose <=> ADP + alpha-D-Galactose 1-phosphate (R01092, EC 2.7.1.6). Catalysed by galactokinase: galK_1 (PspMM1_02210), galK_2 (PspMM1_18150).
2. alpha-D-Galactose 1-phosphate <=> UDP-alpha-D-galactose. UDP-glucose + alpha-D-Galactose 1-phosphate <=> D-Glucose 1-phosphate + UDP-alpha-D-galactose (R00955, EC 2.7.7.12). Catalysed by UDPglucose--hexose-1-phosphate uridylyltransferase: PspMM1_02220, PspMM1_18160.

[Reaction sequence 5]
1. UDP-glucose => UDP-glucuronate. UDP-glucose + H2O + 2 NAD+ <=> UDP-glucuronate + 2 NADH + 2 H+ (R00286, EC 1.1.1.22). Catalysed by UDPglucose 6-dehydrogenase: PspMM1_04750.
2. UDP-glucuronate <=> UDP-D-galacturonate (R01385, EC 5.1.3.6). Catalysed by UDP-glucuronate 4-epimerase: PspMM1_04770.

[Further reactions]
* D-Mannose 1-phosphate <=> GDP-mannose. GTP + D-Mannose 1-phosphate <=> Diphosphate + GDP-mannose (R00885, EC 2.7.7.13). Catalysed by mannose-1-phosphate guanylyltransferase: PspMM1_31140.
* UDP-glucose <=> UDP-alpha-D-galactose (R00291, EC 5.1.3.2). Catalysed by UDP-glucose 4-epimerase: PspMM1_02230, galE-1 (PspMM1_04840), galE (PspMM1_18140).
* UDP-N-acetyl-alpha-D-glucosamine <=> UDP-N-acetyl-D-mannosamine (R00420, EC 5.1.3.14). Catalysed by UDP-N-acetylglucosamine 2-epimerase (non-hydrolysing): nfrC (PspMM1_13530).
* N-Acetyl-D-glucosamine => N-Acetyl-D-glucosamine 6-phosphate. Protein N(pi)-phospho-L-histidine + N-Acetyl-D-glucosamine <=> Protein histidine + N-Acetyl-D-glucosamine 6-phosphate (R05199, EC 2.7.1.193). Catalysed by sugar PTS system EIIA component: PspMM1_14160.
* N-Acetyl-D-glucosamine => N-Acetyl-alpha-D-glucosamine 1-phosphate. N-Acetyl-D-glucosamine + ATP <=> N-Acetyl-alpha-D-glucosamine 1-phosphate + ADP (R08968, EC 2.7.1.162, 2.7.1.-). Catalysed by N-acetylmuramate 1-kinase: PspMM1_05260.
* Chitobiose => N-Acetyl-D-glucosamine. Chitobiose + H2O <=> 2 N-Acetyl-D-glucosamine (R00022, EC 3.2.1.52). Catalysed by beta-N-acetylhexosaminidase: PspMM1_39290.
* N-Acetylmuramate => N-Acetylmuramic acid 6-phosphate. N-Acetylmuramate + Protein N(pi)-phospho-L-histidine <=> N-Acetylmuramic acid 6-phosphate + Protein histidine (R08559, EC 2.7.1.192). Catalysed by sugar PTS system EIIA component: PspMM1_14160.
* alpha-D-Glucose 6-phosphate <=> beta-D-Fructose 6-phosphate (R02740, EC 5.3.1.9). Catalysed by glucose-6-phosphate isomerase: pgi (PspMM1_20650).
* alpha-D-Glucose 6-phosphate <=> D-Fructose 6-phosphate (R13199, EC 5.3.1.9). Catalysed by glucose-6-phosphate isomerase: pgi.
* D-Glucose 1-phosphate <=> ADP-glucose. ATP + D-Glucose 1-phosphate <=> Diphosphate + ADP-glucose (R00948, EC 2.7.7.27). Catalysed by glucose-1-phosphate adenylyltransferase: glgC (PspMM1_36720).
* D-Glucose 1-phosphate => dTDP-glucose. dTTP + D-Glucose 1-phosphate <=> Diphosphate + dTDP-glucose (R02328, EC 2.7.7.24). Catalysed by glucose-1-phosphate thymidylyltransferase: rmlA (PspMM1_04310).
* D-Fructose => D-Fructose 6-phosphate. ATP + D-Fructose <=> ADP + D-Fructose 6-phosphate (R00760, EC 2.7.1.4). Catalysed by fructokinase: scrK_1 (PspMM1_27830), PspMM1_34270, scrK_2 (PspMM1_34310).
* D-Glucose => alpha-D-Glucose 6-phosphate. Protein N(pi)-phospho-L-histidine + D-Glucose <=> Protein histidine + alpha-D-Glucose 6-phosphate (R02738, EC 2.7.1.199). Catalysed by sugar PTS system EIIA component: PspMM1_14160.

Name of this pathway: Amino sugar and nucleotide sugar metabolism - Pseudoalteromonas sp. MM1
KEGG pathway psmm00520
Class: Metabolism > Glycan biosynthesis and metabolism

[Modules complete in this genome]
* UDP-Glc biosynthesis, Glc => UDP-Glc (M00549)
* UDP-Gal biosynthesis, Gal => UDP-Gal (M00554)
* UDP-GlcNAc biosynthesis, prokaryotes, Fru-6P => UDP-GlcNAc (M00909)
* UDP-MurNAc biosynthesis, Fru-6P => UDP-MurNAc (M00995)
* UDP-GlcA/GalA biosynthesis, UDP-Glc => UDP-GlcA => UDP-GalA (M00999)
* UDP-MurNAc biosynthesis, anhMurNAc => UDP-MurNAc (M00996)
